Peptide metabolism in Salmonella enterica subsp enterica serovar Montevideo str CT 02035327
Subsystem of AGORA2 Salmonella enterica subsp enterica serovar Montevideo str CT 02035327, a genome-scale metabolic model of Salmonella enterica subsp enterica serovar Montevideo str CT 02035327, version 2.01. It holds 18 reactions and 7 genes.

- L-alanyl-L-aspartate + H2O <-> L-alanine + L-aspartate in the cytosol. Hydrolysis of L-alanyl-L-aspartate (EC 3.4.11.23), encoded by SEEM5327_RS35985 or SEEM5327_RS34365 or SEEM5327_RS40750 or SEEM5327_RS32415 or SEEM5327_RS40190 or SEEM5327_RS29285 or (SEEM5327_RS40190 or SEEM5327_RS34545).
- L-alanyl-L-glutamine + H2O <-> L-alanine + L-glutamine in the cytosol. Hydrolysis of L-alanyl-L-glutamine (EC 3.4.11.23), encoded by SEEM5327_RS35985 or SEEM5327_RS34365 or SEEM5327_RS40750 or SEEM5327_RS32415 or SEEM5327_RS40190 or SEEM5327_RS29285 or (SEEM5327_RS34545 or SEEM5327_RS40190).
- L-alanyl-L-glutamate + H2O <-> L-alanine + L-glutamate in the cytosol. Hydrolysis of L-alanyl-L-glutamate (EC 3.4.11.23), encoded by SEEM5327_RS35985 or SEEM5327_RS34365 or SEEM5327_RS40750 or SEEM5327_RS32415 or SEEM5327_RS40190 or SEEM5327_RS29285 or (SEEM5327_RS34545 or SEEM5327_RS40190).
- L-alanylglycine + H2O <-> L-alanine + Glycine in the cytosol. Hydrolysis of L-alanylglycine (EC 3.4.11.23), encoded by SEEM5327_RS35985 or SEEM5327_RS34365 or SEEM5327_RS40750 or SEEM5327_RS32415 or SEEM5327_RS40190 or SEEM5327_RS29285 or (SEEM5327_RS34545 or SEEM5327_RS40190).
- L-alanyl-L-histidine + H2O <-> L-alanine + L-histidine in the cytosol. Hydrolysis of L-alanyl-L-histidine (EC 3.4.11.23), encoded by SEEM5327_RS35985 or SEEM5327_RS34365 or SEEM5327_RS40750 or SEEM5327_RS32415 or SEEM5327_RS40190 or SEEM5327_RS29285 or (SEEM5327_RS34545 or SEEM5327_RS40190).
- L-alanyl-L-leucine + H2O <-> L-alanine + L-leucine in the cytosol. Hydrolysis of L-alanyl-L-leucine (EC 3.4.11.23), encoded by SEEM5327_RS35985 or SEEM5327_RS34365 or SEEM5327_RS40750 or SEEM5327_RS32415 or SEEM5327_RS40190 or SEEM5327_RS29285 or (SEEM5327_RS40190 or SEEM5327_RS34545).
- L-alanyl-L-threonine + H2O <-> L-alanine + L-threonine in the cytosol. Hydrolysis of L-alanyl-L-threonine (EC 3.4.11.23), encoded by SEEM5327_RS35985 or SEEM5327_RS34365 or SEEM5327_RS40750 or SEEM5327_RS32415 or SEEM5327_RS40190 or SEEM5327_RS29285 or (SEEM5327_RS40190 or SEEM5327_RS34545).
- H2O + L-methionyl-L-alanine <-> L-alanine + L-methionine in the cytosol. Hydrolysis of L-methionyl-L-alanine (EC 3.4.11.23), encoded by SEEM5327_RS35985 or SEEM5327_RS34365 or SEEM5327_RS40750 or SEEM5327_RS32415 or SEEM5327_RS40190 or SEEM5327_RS29285 or (SEEM5327_RS40190 or SEEM5327_RS34545).
- Glycyl-L-methionine + H2O <-> Glycine + L-methionine in the cytosol. Hydrolysis of Glycyl-L-methionine (EC 3.4.11.23), encoded by SEEM5327_RS35985 or SEEM5327_RS34365 or SEEM5327_RS40750 or SEEM5327_RS32415 or SEEM5327_RS40190 or SEEM5327_RS29285 or (SEEM5327_RS40190 or SEEM5327_RS34545).
- Glycyl-L-asparagine + H2O <-> L-asparagine + Glycine in the cytosol. Hydrolysis of Glycyl-L-asparagine (EC 3.4.11.23), encoded by SEEM5327_RS35985 or SEEM5327_RS34365 or SEEM5327_RS40750 or SEEM5327_RS32415 or SEEM5327_RS40190 or SEEM5327_RS29285 or (SEEM5327_RS34545 or SEEM5327_RS40190).
- Glycyl-L-aspartate + H2O <-> L-aspartate + Glycine in the cytosol. Hydrolysis of Glycyl-L-aspartate (EC 3.4.11.23), encoded by SEEM5327_RS35985 or SEEM5327_RS34365 or SEEM5327_RS40750 or SEEM5327_RS32415 or SEEM5327_RS40190 or SEEM5327_RS29285 or (SEEM5327_RS40190 or SEEM5327_RS34545).
- Glycyl-L-glutamine + H2O <-> L-glutamine + Glycine in the cytosol. Hydrolysis of Glycyl-L-glutamine (EC 3.4.11.23), encoded by SEEM5327_RS35985 or SEEM5327_RS34365 or SEEM5327_RS40750 or SEEM5327_RS32415 or SEEM5327_RS40190 or SEEM5327_RS29285 or (SEEM5327_RS34545 or SEEM5327_RS40190).
- Glycyl-L-glutamate + H2O <-> L-glutamate + Glycine in the cytosol. Hydrolysis of Glycyl-L-glutamate (EC 3.4.11.23), encoded by SEEM5327_RS35985 or SEEM5327_RS34365 or SEEM5327_RS40750 or SEEM5327_RS32415 or SEEM5327_RS40190 or SEEM5327_RS29285 or (SEEM5327_RS40190 or SEEM5327_RS34545).
- Glycylleucine + H2O <-> Glycine + L-leucine in the cytosol. Hydrolysis of Glycylleucine (EC 3.4.11.2), encoded by SEEM5327_RS35985 or SEEM5327_RS34365 or SEEM5327_RS40750 or SEEM5327_RS32415 or SEEM5327_RS40190 or SEEM5327_RS29285 or (SEEM5327_RS40190 or SEEM5327_RS34545).
- Glycylphenylalanine + H2O <-> Glycine + L-phenylalanine in the cytosol. Hydrolysis of Glycylphenylalanine (EC 3.4.11.2), encoded by SEEM5327_RS35985 or SEEM5327_RS34365 or SEEM5327_RS40750 or SEEM5327_RS32415 or SEEM5327_RS40190 or SEEM5327_RS29285 or (SEEM5327_RS40190 or SEEM5327_RS34545).
- Glycylproline + H2O <-> Glycine + L-proline in the cytosol. Hydrolysis of Prolylglycine (EC 3.4.13.18), encoded by SEEM5327_RS35985 or SEEM5327_RS34365 or SEEM5327_RS40750 or SEEM5327_RS32415 or SEEM5327_RS40190 or SEEM5327_RS29285 or (SEEM5327_RS40190 or SEEM5327_RS34545).
- Glycyl-L-tyrosine + H2O <-> Glycine + L-tyrosine in the cytosol. Hydrolysis of Glycyl-L-tyrosine (EC 3.4.11.23), encoded by SEEM5327_RS35985 or SEEM5327_RS34365 or SEEM5327_RS40750 or SEEM5327_RS32415 or SEEM5327_RS40190 or SEEM5327_RS29285 or (SEEM5327_RS34545 or SEEM5327_RS40190).
- Gly-Cys + H2O -> L-cysteine + Glycine in the cytosol. Gly-Cys aminopeptidase, encoded by SEEM5327_RS35985 or SEEM5327_RS34365 or SEEM5327_RS40750 or SEEM5327_RS32415 or SEEM5327_RS40190 or SEEM5327_RS29285 or (SEEM5327_RS40190 or SEEM5327_RS34545).